A KEGG organism pathway
Organism: Olleya sp. Bg11-27 (Prokaryotes > Bacteria > Bacteroidota > Olleya)
The steps and any description are KEGG's general ones. This genome's genes are matched to them by orthology.

Reaction sequence 1:
Step 1: Acetyl-[acyl-carrier protein] + Malonyl-[acyl-carrier protein] => Acetoacetyl-[acp]. Acetyl-[acyl-carrier protein] + Malonyl-[acyl-carrier protein] <=> Acetoacetyl-[acp] + CO2 + Acyl-carrier protein (R04355, EC 2.3.1.179, 2.3.1.41). Catalysed by 3-oxoacyl-[acyl-carrier-protein] synthase I: CW732_02580; 3-oxoacyl-[acyl-carrier-protein] synthase II: fabF (CW732_02265).
Step 2: Acetoacetyl-[acp] => (3R)-3-Hydroxybutanoyl-[acyl-carrier protein]. (3R)-3-Hydroxybutanoyl-[acyl-carrier protein] + NADP+ <=> Acetoacetyl-[acp] + NADPH + H+ (R04533, EC 1.1.1.100). Catalysed by 3-oxoacyl-[acyl-carrier protein] reductase: CW732_05835, CW732_06475, CW732_07050, CW732_10095, fabG (CW732_13470), CW732_19180.
Step 3: (3R)-3-Hydroxybutanoyl-[acyl-carrier protein] => But-2-enoyl-[acyl-carrier protein]. (3R)-3-Hydroxybutanoyl-[acyl-carrier protein] <=> But-2-enoyl-[acyl-carrier protein] + H2O (R04428, EC 4.2.1.59). Catalysed by 3-hydroxyacyl-[acyl-carrier-protein] dehydratase: CW732_02585; UDP-3-O-[3-hydroxymyristoyl] N-acetylglucosamine deacetylase / 3-hydroxyacyl-[acyl-carrier-protein] dehydratase: CW732_13505.
Step 4: But-2-enoyl-[acyl-carrier protein] => Butyryl-[acp]. Butyryl-[acp] + NAD+ <=> But-2-enoyl-[acyl-carrier protein] + NADH + H+ (R04429, EC 1.3.1.9). Catalysed by enoyl-[acyl-carrier protein] reductase I: CW732_10415; enoyl-[acyl-carrier protein] reductase II: CW732_08695. Alternatively: Butyryl-[acp] + NADP+ <=> But-2-enoyl-[acyl-carrier protein] + NADPH + H+ (R04430, EC 1.3.1.10, 1.3.1.104). Catalysed by enoyl-[acyl-carrier protein] reductase I: CW732_10415; enoyl-[acyl-carrier protein] reductase III: CW732_02590.
Step 5: Butyryl-[acp] + Malonyl-[acyl-carrier protein] => 3-Oxohexanoyl-[acp]. Butyryl-[acp] + Malonyl-[acyl-carrier protein] <=> 3-Oxohexanoyl-[acp] + CO2 + Acyl-carrier protein (R04952, EC 2.3.1.179, 2.3.1.41). Catalysed by 3-oxoacyl-[acyl-carrier-protein] synthase I: CW732_02580; 3-oxoacyl-[acyl-carrier-protein] synthase II: fabF.
Step 6: 3-Oxohexanoyl-[acp] => (3R)-3-Hydroxyhexanoyl-[acyl-carrier protein]. (3R)-3-Hydroxyhexanoyl-[acyl-carrier protein] + NADP+ <=> 3-Oxohexanoyl-[acp] + NADPH + H+ (R04953, EC 1.1.1.100). Catalysed by 3-oxoacyl-[acyl-carrier protein] reductase: CW732_05835, CW732_06475, CW732_07050, CW732_10095, fabG, CW732_19180.
Step 7: (3R)-3-Hydroxyhexanoyl-[acyl-carrier protein] => trans-Hex-2-enoyl-[acp]. (3R)-3-Hydroxyhexanoyl-[acyl-carrier protein] <=> trans-Hex-2-enoyl-[acp] + H2O (R04954, EC 4.2.1.59). Catalysed by 3-hydroxyacyl-[acyl-carrier-protein] dehydratase: CW732_02585; UDP-3-O-[3-hydroxymyristoyl] N-acetylglucosamine deacetylase / 3-hydroxyacyl-[acyl-carrier-protein] dehydratase: CW732_13505.
Step 8: trans-Hex-2-enoyl-[acp] => Hexanoyl-[acp]. Hexanoyl-[acp] + NAD+ <=> trans-Hex-2-enoyl-[acp] + NADH + H+ (R04955, EC 1.3.1.9). Catalysed by enoyl-[acyl-carrier protein] reductase I: CW732_10415; enoyl-[acyl-carrier protein] reductase II: CW732_08695. Alternatively: Hexanoyl-[acp] + NADP+ <=> trans-Hex-2-enoyl-[acp] + NADPH + H+ (R04956, EC 1.3.1.10, 1.3.1.104). Catalysed by enoyl-[acyl-carrier protein] reductase I: CW732_10415; enoyl-[acyl-carrier protein] reductase III: CW732_02590.
Step 9: Hexanoyl-[acp] + Malonyl-[acyl-carrier protein] => 3-Oxooctanoyl-[acp]. Hexanoyl-[acp] + Malonyl-[acyl-carrier protein] <=> 3-Oxooctanoyl-[acp] + CO2 + Acyl-carrier protein (R04957, EC 2.3.1.179, 2.3.1.41). Catalysed by 3-oxoacyl-[acyl-carrier-protein] synthase I: CW732_02580; 3-oxoacyl-[acyl-carrier-protein] synthase II: fabF.
Step 10: 3-Oxooctanoyl-[acp] => (3R)-3-Hydroxyoctanoyl-[acyl-carrier protein]. (3R)-3-Hydroxyoctanoyl-[acyl-carrier protein] + NADP+ <=> 3-Oxooctanoyl-[acp] + NADPH + H+ (R04536, EC 1.1.1.100). Catalysed by 3-oxoacyl-[acyl-carrier protein] reductase: CW732_05835, CW732_06475, CW732_07050, CW732_10095, fabG, CW732_19180.
Step 11: (3R)-3-Hydroxyoctanoyl-[acyl-carrier protein] => trans-Oct-2-enoyl-[acp]. (3R)-3-Hydroxyoctanoyl-[acyl-carrier protein] <=> trans-Oct-2-enoyl-[acp] + H2O (R04537, EC 4.2.1.59). Catalysed by 3-hydroxyacyl-[acyl-carrier-protein] dehydratase: CW732_02585; UDP-3-O-[3-hydroxymyristoyl] N-acetylglucosamine deacetylase / 3-hydroxyacyl-[acyl-carrier-protein] dehydratase: CW732_13505.
Step 12: trans-Oct-2-enoyl-[acp] => Octanoyl-[acp]. Octanoyl-[acp] + NAD+ <=> trans-Oct-2-enoyl-[acp] + NADH + H+ (R04958, EC 1.3.1.9). Catalysed by enoyl-[acyl-carrier protein] reductase I: CW732_10415; enoyl-[acyl-carrier protein] reductase II: CW732_08695. Alternatively: Octanoyl-[acp] + NADP+ <=> trans-Oct-2-enoyl-[acp] + NADPH + H+ (R04959, EC 1.3.1.10, 1.3.1.104). Catalysed by enoyl-[acyl-carrier protein] reductase I: CW732_10415; enoyl-[acyl-carrier protein] reductase III: CW732_02590.
Step 13: Octanoyl-[acp] + Malonyl-[acyl-carrier protein] => 3-Oxodecanoyl-[acp]. Octanoyl-[acp] + Malonyl-[acyl-carrier protein] <=> 3-Oxodecanoyl-[acp] + CO2 + Acyl-carrier protein (R04960, EC 2.3.1.179, 2.3.1.41). Catalysed by 3-oxoacyl-[acyl-carrier-protein] synthase I: CW732_02580; 3-oxoacyl-[acyl-carrier-protein] synthase II: fabF.
Step 14: 3-Oxodecanoyl-[acp] => (3R)-3-Hydroxydecanoyl-[acyl-carrier protein]. (3R)-3-Hydroxydecanoyl-[acyl-carrier protein] + NADP+ <=> 3-Oxodecanoyl-[acp] + NADPH (R04534, EC 1.1.1.100). Catalysed by 3-oxoacyl-[acyl-carrier protein] reductase: CW732_05835, CW732_06475, CW732_07050, CW732_10095, fabG, CW732_19180.
Step 15: (3R)-3-Hydroxydecanoyl-[acyl-carrier protein] => trans-Dec-2-enoyl-[acp]. (3R)-3-Hydroxydecanoyl-[acyl-carrier protein] <=> trans-Dec-2-enoyl-[acp] + H2O (R04535, EC 4.2.1.59). Catalysed by 3-hydroxyacyl-[acyl-carrier-protein] dehydratase: CW732_02585; UDP-3-O-[3-hydroxymyristoyl] N-acetylglucosamine deacetylase / 3-hydroxyacyl-[acyl-carrier-protein] dehydratase: CW732_13505.
Step 16: trans-Dec-2-enoyl-[acp] => Decanoyl-[acp]. Decanoyl-[acp] + NAD+ <=> trans-Dec-2-enoyl-[acp] + NADH + H+ (R04961, EC 1.3.1.9). Catalysed by enoyl-[acyl-carrier protein] reductase I: CW732_10415; enoyl-[acyl-carrier protein] reductase II: CW732_08695. Alternatively: Decanoyl-[acp] + NADP+ <=> trans-Dec-2-enoyl-[acp] + NADPH + H+ (R04962, EC 1.3.1.10, 1.3.1.104). Catalysed by enoyl-[acyl-carrier protein] reductase I: CW732_10415; enoyl-[acyl-carrier protein] reductase III: CW732_02590.
Step 17: Decanoyl-[acp] + Malonyl-[acyl-carrier protein] => 3-Oxododecanoyl-[acp]. Decanoyl-[acp] + Malonyl-[acyl-carrier protein] <=> 3-Oxododecanoyl-[acp] + CO2 + Acyl-carrier protein (R04963, EC 2.3.1.179, 2.3.1.41). Catalysed by 3-oxoacyl-[acyl-carrier-protein] synthase I: CW732_02580; 3-oxoacyl-[acyl-carrier-protein] synthase II: fabF.
Step 18: 3-Oxododecanoyl-[acp] => (3R)-3-Hydroxydodecanoyl-[acyl-carrier protein]. (3R)-3-Hydroxydodecanoyl-[acyl-carrier protein] + NADP+ <=> 3-Oxododecanoyl-[acp] + NADPH + H+ (R04964, EC 1.1.1.100). Catalysed by 3-oxoacyl-[acyl-carrier protein] reductase: CW732_05835, CW732_06475, CW732_07050, CW732_10095, fabG, CW732_19180.
Step 19: (3R)-3-Hydroxydodecanoyl-[acyl-carrier protein] => trans-Dodec-2-enoyl-[acp]. (3R)-3-Hydroxydodecanoyl-[acyl-carrier protein] <=> trans-Dodec-2-enoyl-[acp] + H2O (R04965, EC 4.2.1.59). Catalysed by 3-hydroxyacyl-[acyl-carrier-protein] dehydratase: CW732_02585; UDP-3-O-[3-hydroxymyristoyl] N-acetylglucosamine deacetylase / 3-hydroxyacyl-[acyl-carrier-protein] dehydratase: CW732_13505.
Step 20: trans-Dodec-2-enoyl-[acp] => Dodecanoyl-[acyl-carrier protein]. Dodecanoyl-[acyl-carrier protein] + NAD+ <=> trans-Dodec-2-enoyl-[acp] + NADH + H+ (R04724, EC 1.3.1.9). Catalysed by enoyl-[acyl-carrier protein] reductase I: CW732_10415; enoyl-[acyl-carrier protein] reductase II: CW732_08695. Alternatively: Dodecanoyl-[acyl-carrier protein] + NADP+ <=> trans-Dodec-2-enoyl-[acp] + NADPH + H+ (R04725, EC 1.3.1.10, 1.3.1.104). Catalysed by enoyl-[acyl-carrier protein] reductase I: CW732_10415; enoyl-[acyl-carrier protein] reductase III: CW732_02590.
Step 21: Dodecanoyl-[acyl-carrier protein] + Malonyl-[acyl-carrier protein] => 3-Oxotetradecanoyl-[acp]. Dodecanoyl-[acyl-carrier protein] + Malonyl-[acyl-carrier protein] <=> 3-Oxotetradecanoyl-[acp] + CO2 + Acyl-carrier protein (R04726, EC 2.3.1.179, 2.3.1.41). Catalysed by 3-oxoacyl-[acyl-carrier-protein] synthase I: CW732_02580; 3-oxoacyl-[acyl-carrier-protein] synthase II: fabF.
Step 22: 3-Oxotetradecanoyl-[acp] => (3R)-3-Hydroxytetradecanoyl-[acyl-carrier protein]. (3R)-3-Hydroxytetradecanoyl-[acyl-carrier protein] + NADP+ <=> 3-Oxotetradecanoyl-[acp] + NADPH + H+ (R04566, EC 1.1.1.100). Catalysed by 3-oxoacyl-[acyl-carrier protein] reductase: CW732_05835, CW732_06475, CW732_07050, CW732_10095, fabG, CW732_19180.
Step 23: (3R)-3-Hydroxytetradecanoyl-[acyl-carrier protein] => trans-Tetradec-2-enoyl-[acp]. (3R)-3-Hydroxytetradecanoyl-[acyl-carrier protein] <=> trans-Tetradec-2-enoyl-[acp] + H2O (R04568, EC 4.2.1.59). Catalysed by 3-hydroxyacyl-[acyl-carrier-protein] dehydratase: CW732_02585; UDP-3-O-[3-hydroxymyristoyl] N-acetylglucosamine deacetylase / 3-hydroxyacyl-[acyl-carrier-protein] dehydratase: CW732_13505.
Step 24: trans-Tetradec-2-enoyl-[acp] => Tetradecanoyl-[acp]. Tetradecanoyl-[acp] + NAD+ <=> trans-Tetradec-2-enoyl-[acp] + NADH + H+ (R04966, EC 1.3.1.9). Catalysed by enoyl-[acyl-carrier protein] reductase I: CW732_10415; enoyl-[acyl-carrier protein] reductase II: CW732_08695. Alternatively: Tetradecanoyl-[acp] + NADP+ <=> trans-Tetradec-2-enoyl-[acp] + NADPH + H+ (R04967, EC 1.3.1.10, 1.3.1.104). Catalysed by enoyl-[acyl-carrier protein] reductase I: CW732_10415; enoyl-[acyl-carrier protein] reductase III: CW732_02590.
Step 25: Tetradecanoyl-[acp] + Malonyl-[acyl-carrier protein] => 3-Oxohexadecanoyl-[acp]. Tetradecanoyl-[acp] + Malonyl-[acyl-carrier protein] <=> 3-Oxohexadecanoyl-[acp] + CO2 + Acyl-carrier protein (R04968, EC 2.3.1.179, 2.3.1.41). Catalysed by 3-oxoacyl-[acyl-carrier-protein] synthase I: CW732_02580; 3-oxoacyl-[acyl-carrier-protein] synthase II: fabF.
Step 26: 3-Oxohexadecanoyl-[acp] => (3R)-3-Hydroxypalmitoyl-[acyl-carrier protein]. (3R)-3-Hydroxypalmitoyl-[acyl-carrier protein] + NADP+ <=> 3-Oxohexadecanoyl-[acp] + NADPH + H+ (R04543, EC 1.1.1.100). Catalysed by 3-oxoacyl-[acyl-carrier protein] reductase: CW732_05835, CW732_06475, CW732_07050, CW732_10095, fabG, CW732_19180.
Step 27: (3R)-3-Hydroxypalmitoyl-[acyl-carrier protein] => trans-Hexadec-2-enoyl-[acp]. (3R)-3-Hydroxypalmitoyl-[acyl-carrier protein] <=> trans-Hexadec-2-enoyl-[acp] + H2O (R04544, EC 4.2.1.59). Catalysed by 3-hydroxyacyl-[acyl-carrier-protein] dehydratase: CW732_02585; UDP-3-O-[3-hydroxymyristoyl] N-acetylglucosamine deacetylase / 3-hydroxyacyl-[acyl-carrier-protein] dehydratase: CW732_13505.
Step 28: trans-Hexadec-2-enoyl-[acp] => Hexadecanoyl-[acp]. Hexadecanoyl-[acp] + NAD+ <=> trans-Hexadec-2-enoyl-[acp] + NADH + H+ (R04969, EC 1.3.1.9). Catalysed by enoyl-[acyl-carrier protein] reductase I: CW732_10415; enoyl-[acyl-carrier protein] reductase II: CW732_08695. Alternatively: Hexadecanoyl-[acp] + NADP+ <=> trans-Hexadec-2-enoyl-[acp] + NADPH + H+ (R04970, EC 1.3.1.10, 1.3.1.104). Catalysed by enoyl-[acyl-carrier protein] reductase I: CW732_10415; enoyl-[acyl-carrier protein] reductase III: CW732_02590.

Reaction sequence 2 (genes listed for only part of it):
Step 1: Acetyl-CoA => Malonyl-CoA. ATP + Acetyl-CoA + HCO3- <=> ADP + Orthophosphate + Malonyl-CoA (R00742, EC 6.4.1.2). Catalysed by acetyl-CoA carboxylase, biotin carboxylase subunit: accC (CW732_02650); acetyl-CoA carboxylase carboxyl transferase subunit alpha: CW732_09640; acetyl-CoA carboxylase carboxyl transferase subunit beta: CW732_06095; acetyl-CoA carboxylase biotin carboxyl carrier protein: CW732_02655.
Step 2: Malonyl-CoA => Malonyl-[acyl-carrier protein]. Malonyl-CoA + Acyl-carrier protein <=> CoA + Malonyl-[acyl-carrier protein] (R01626, EC 2.3.1.39). Catalysed by [acyl-carrier-protein] S-malonyltransferase: fabD (CW732_00270).
Step 3: From the substrate of step 1: Acetyl-CoA => Acetyl-[acyl-carrier protein]. Reaction R01624. No gene is listed for this step.
Step 4: Acetyl-[acyl-carrier protein] + Malonyl-[acyl-carrier protein] => Acetoacetyl-[acp]. Reaction R04355 (CW732_02580, fabF), as in step 1 of reaction sequence 1.
- Alternative to steps 3-4: Acetyl-CoA + Malonyl-[acyl-carrier protein] => Acetoacetyl-[acp]. Acetyl-CoA + Malonyl-[acyl-carrier protein] <=> Acetoacetyl-[acp] + CoA + CO2 (R10707, EC 2.3.1.180). Catalysed by 3-oxoacyl-[acyl-carrier-protein] synthase III: CW732_02660, CW732_07285, CW732_08505.

Further reactions:
- (S)-3-Hydroxyhexadecanoyl-CoA <=> 3-Oxopalmitoyl-CoA. (S)-3-Hydroxyhexadecanoyl-CoA + NAD+ <=> 3-Oxopalmitoyl-CoA + NADH + H+ (R04737, EC 1.1.1.35). Catalysed by 3-hydroxyacyl-CoA dehydrogenase: CW732_16585.
- 3-Oxopalmitoyl-CoA <=> Tetradecanoyl-CoA + Acetyl-CoA. Tetradecanoyl-CoA + Acetyl-CoA <=> CoA + 3-Oxopalmitoyl-CoA (R03991, EC 2.3.1.16). Catalysed by acetyl-CoA acyltransferase: CW732_16590.
- (S)-3-Hydroxytetradecanoyl-CoA <=> 3-Oxotetradecanoyl-CoA. (S)-3-Hydroxytetradecanoyl-CoA + NAD+ <=> 3-Oxotetradecanoyl-CoA + NADH (R04739, EC 1.1.1.35). Catalysed by 3-hydroxyacyl-CoA dehydrogenase: CW732_16585.
- 3-Oxotetradecanoyl-CoA <=> Lauroyl-CoA + Acetyl-CoA. Lauroyl-CoA + Acetyl-CoA <=> CoA + 3-Oxotetradecanoyl-CoA (R03858, EC 2.3.1.16). Catalysed by acetyl-CoA acyltransferase: CW732_16590.
- (S)-3-Hydroxydodecanoyl-CoA <=> 3-Oxododecanoyl-CoA. (S)-3-Hydroxydodecanoyl-CoA + NAD+ <=> 3-Oxododecanoyl-CoA + NADH + H+ (R04741, EC 1.1.1.35). Catalysed by 3-hydroxyacyl-CoA dehydrogenase: CW732_16585.
- 3-Oxododecanoyl-CoA <=> Decanoyl-CoA + Acetyl-CoA. Decanoyl-CoA + Acetyl-CoA <=> CoA + 3-Oxododecanoyl-CoA (R04742, EC 2.3.1.16). Catalysed by acetyl-CoA acyltransferase: CW732_16590.
- (S)-Hydroxydecanoyl-CoA <=> 3-Oxodecanoyl-CoA. (S)-Hydroxydecanoyl-CoA + NAD+ <=> 3-Oxodecanoyl-CoA + NADH + H+ (R04743, EC 1.1.1.35). Catalysed by 3-hydroxyacyl-CoA dehydrogenase: CW732_16585.
- 3-Oxodecanoyl-CoA <=> Octanoyl-CoA + Acetyl-CoA. Octanoyl-CoA + Acetyl-CoA <=> CoA + 3-Oxodecanoyl-CoA (R03778, EC 2.3.1.16). Catalysed by acetyl-CoA acyltransferase: CW732_16590.
- (S)-3-Hydroxyoctanoyl-CoA <=> 3-Oxooctanoyl-CoA. (S)-3-Hydroxyoctanoyl-CoA + NAD+ <=> 3-Oxooctanoyl-CoA + NADH + H+ (R04745, EC 1.1.1.35). Catalysed by 3-hydroxyacyl-CoA dehydrogenase: CW732_16585.
- 3-Oxooctanoyl-CoA <=> Hexanoyl-CoA + Acetyl-CoA. Hexanoyl-CoA + Acetyl-CoA <=> CoA + 3-Oxooctanoyl-CoA (R04747, EC 2.3.1.16). Catalysed by acetyl-CoA acyltransferase: CW732_16590.
- (S)-Hydroxyhexanoyl-CoA <=> 3-Oxohexanoyl-CoA. (S)-Hydroxyhexanoyl-CoA + NAD+ <=> 3-Oxohexanoyl-CoA + NADH + H+ (R04748, EC 1.1.1.35). Catalysed by 3-hydroxyacyl-CoA dehydrogenase: CW732_16585.
- 3-Oxohexanoyl-CoA <=> Butanoyl-CoA + Acetyl-CoA. Acetyl-CoA + Butanoyl-CoA <=> CoA + 3-Oxohexanoyl-CoA (R01177, EC 2.3.1.16, 2.3.1.9). Catalysed by acetyl-CoA C-acetyltransferase: CW732_11850; acetyl-CoA acyltransferase: CW732_16590.
- (S)-3-Hydroxybutanoyl-CoA <=> Acetoacetyl-CoA. (S)-3-Hydroxybutanoyl-CoA + NAD+ <=> Acetoacetyl-CoA + NADH + H+ (R01975, EC 1.1.1.35). Catalysed by 3-hydroxyacyl-CoA dehydrogenase: CW732_16585.
- Acetoacetyl-CoA <=> Acetyl-CoA. 2 Acetyl-CoA <=> CoA + Acetoacetyl-CoA (R00238, EC 2.3.1.16, 2.3.1.9). Catalysed by acetyl-CoA C-acetyltransferase: CW732_11850; acetyl-CoA acyltransferase: CW732_16590.
- Hexadecanoic acid => Palmitoyl-CoA. ATP + Hexadecanoic acid + CoA <=> AMP + Palmitoyl-CoA + Diphosphate (R01280, EC 6.2.1.3). Catalysed by long-chain-fatty-acid---CoA ligase: CW732_16575.
- Hexadecanoyl-[acp] => 3-Oxostearoyl-[acp]. Hexadecanoyl-[acp] + Malonyl-[acyl-carrier protein] <=> 3-Oxostearoyl-[acp] + Acyl-carrier protein + CO2 (R07762, EC 2.3.1.179, 2.3.1.41). Catalysed by 3-oxoacyl-[acyl-carrier-protein] synthase I: CW732_02580; 3-oxoacyl-[acyl-carrier-protein] synthase II: fabF.
- 3-Oxostearoyl-[acp] => (3R)-3-Hydroxyoctadecanoyl-[acyl-carrier protein]. 3-Oxostearoyl-[acp] + NADPH + H+ <=> (3R)-3-Hydroxyoctadecanoyl-[acyl-carrier protein] + NADP+ (R07763, EC 1.1.1.100). Catalysed by 3-oxoacyl-[acyl-carrier protein] reductase: CW732_05835, CW732_06475, CW732_07050, CW732_10095, fabG, CW732_19180.
- (3R)-3-Hydroxyoctadecanoyl-[acyl-carrier protein] => (2E)-Octadecenoyl-[acp]. (3R)-3-Hydroxyoctadecanoyl-[acyl-carrier protein] <=> (2E)-Octadecenoyl-[acp] + H2O (R07764, EC 2.3.1.-, 4.2.1.-). Catalysed by 3-hydroxyacyl-[acyl-carrier-protein] dehydratase: CW732_02585.
- (2E)-Octadecenoyl-[acp] => Octadecanoyl-[acyl-carrier protein]. (2E)-Octadecenoyl-[acp] + NADH + H+ <=> Octadecanoyl-[acyl-carrier protein] + NAD+ (R07765, EC 1.3.1.9). Catalysed by enoyl-[acyl-carrier protein] reductase I: CW732_10415; enoyl-[acyl-carrier protein] reductase II: CW732_08695.
- Links Octadecanoyl-[acyl-carrier protein] and Oleoyl-[acyl-carrier protein]. Octadecanoyl-[acyl-carrier protein] + 2 Reduced ferredoxin + Oxygen + 2 H+ <=> Oleoyl-[acyl-carrier protein] + 2 Oxidized ferredoxin + 2 H2O (R03370, EC 1.14.19.2). Catalysed by acyl-[acyl-carrier protein] desaturase: CW732_03730.
- Links Stearoyl-CoA and Oleoyl-CoA. Stearoyl-CoA + 2 Ferrocytochrome b5 + Oxygen + 2 H+ <=> Oleoyl-CoA + 2 Ferricytochrome b5 + 2 H2O (R02222, EC 1.14.19.1). Catalysed by stearoyl-CoA desaturase (Delta-9 desaturase): CW732_14570.

The pathway described above: Fatty acid metabolism - Olleya sp. Bg11-27
KEGG pathway oll01212
Class: Pathway map

Modules complete in this genome:
- beta-Oxidation, acyl-CoA synthesis (M00086)
- Fatty acid biosynthesis, initiation (M00082)
- Fatty acid biosynthesis, elongation (M00083)
